# Metabolic pathways - Melissococcus plutonius DAT561 (part 2 of 4)
KEGG pathway mpx01100
Organism: Melissococcus plutonius DAT561 (Prokaryotes > Bacteria > Bacilli > Melissococcus)
Projected from a reference pathway through KEGG orthologs, so not all of it need apply to this organism.

C10-C20 isoprenoid biosynthesis, bacteria (module M00364, complete in this genome)
Step 3: trans,trans-Farnesyl diphosphate + Isopentenyl diphosphate <=> Geranylgeranyl diphosphate. trans,trans-Farnesyl diphosphate + Isopentenyl diphosphate <=> Diphosphate + Geranylgeranyl diphosphate (R02061, EC 2.5.1.29). Catalysed by geranylgeranyl diphosphate synthase, type II: MPD5_1175.

UDP-Glc biosynthesis, Glc => UDP-Glc (module M00549, complete in this genome)
Step 1: alpha-D-Glucose <=> alpha-D-Glucose 6-phosphate. ATP + alpha-D-Glucose <=> ADP + alpha-D-Glucose 6-phosphate (R01786, EC 2.7.1.2). Catalysed by glucokinase: MPD5_1318.
Step 2: alpha-D-Glucose 6-phosphate <=> D-Glucose 1-phosphate. D-Glucose 1-phosphate <=> alpha-D-Glucose 6-phosphate (R00959, EC 5.4.2.2). Catalysed by phosphoglucomutase: MPD5_0717.
Step 3: D-Glucose 1-phosphate <=> UDP-glucose. UTP + D-Glucose 1-phosphate <=> Diphosphate + UDP-glucose (R00289, EC 2.7.7.9). Catalysed by UTP--glucose-1-phosphate uridylyltransferase: MPD5_1008.

Phosphate acetyltransferase-acetate kinase pathway, acetyl-CoA => acetate (module M00579, complete in this genome)
Step 1: Acetyl-CoA <=> Acetyl phosphate. Acetyl-CoA + Orthophosphate <=> CoA + Acetyl phosphate (R00230, EC 2.3.1.8). Catalysed by phosphate acetyltransferase: MPD5_1203.
Step 2: Acetyl phosphate <=> Acetate. ATP + Acetate <=> ADP + Acetyl phosphate (R00315, EC 2.7.2.1). Catalysed by acetate kinase: MPD5_0574.

Pentose phosphate pathway (Pentose phosphate cycle) (module M00004, partly present)
Step 1: beta-D-Glucose 6-phosphate <=> D-Glucono-1,5-lactone 6-phosphate. Reaction R02736 (MPD5_1154), as in step 1 of module M00006. Alternatively: Reaction R10907 (MPD5_1154), as in step 1 of module M00006.
Step 2: D-Glucono-1,5-lactone 6-phosphate <=> 6-Phospho-D-gluconate. Reaction R02035 (MPD5_1048), as in step 2 of module M00006.
Step 3: 6-Phospho-D-gluconate <=> D-Ribulose 5-phosphate. Reaction R01528 (MPD5_0621), as in step 3 of module M00006. Alternatively: Reaction R10221 (MPD5_0621), as in step 3 of module M00006.
Step 4: D-Ribulose 5-phosphate <=> D-Xylulose 5-phosphate (R01529, EC 5.1.3.1). Catalysed by ribulose-phosphate 3-epimerase: MPD5_0230.
Step 5: From the product of step 3: D-Ribulose 5-phosphate <=> D-Ribose 5-phosphate. D-Ribose 5-phosphate <=> D-Ribulose 5-phosphate (R01056, EC 5.3.1.6). Catalysed by ribose 5-phosphate isomerase A: MPD5_0215.
Step 6: D-Ribose 5-phosphate + D-Xylulose 5-phosphate <=> Sedoheptulose 7-phosphate + D-Glyceraldehyde 3-phosphate. Reaction R01641. No gene is listed for this step.
Step 7: Sedoheptulose 7-phosphate + D-Glyceraldehyde 3-phosphate <=> D-Erythrose 4-phosphate + D-Fructose 6-phosphate. Reaction R08575. No gene is listed for this step.
Step 8: D-Erythrose 4-phosphate + D-Xylulose 5-phosphate <=> D-Fructose 6-phosphate + D-Glyceraldehyde 3-phosphate. Reaction R01067. No gene is listed for this step.
Step 9: D-Fructose 6-phosphate <=> alpha-D-Glucose 6-phosphate. alpha-D-Glucose 6-phosphate <=> D-Fructose 6-phosphate (R13199, EC 5.3.1.9). Catalysed by glucose-6-phosphate isomerase: MPD5_0950.
Step 10: alpha-D-Glucose 6-phosphate <=> beta-D-Glucose 6-phosphate (R02739, EC 5.3.1.9). Catalysed by glucose-6-phosphate isomerase: MPD5_0950.

Glycolysis (Embden-Meyerhof pathway), glucose => pyruvate (module M00001, partly present)
Step 1: alpha-D-Glucose <=> alpha-D-Glucose 6-phosphate. Reaction R01786 (MPD5_1318), as in step 1 of module M00549.
Step 2: alpha-D-Glucose 6-phosphate <=> D-Fructose 6-phosphate. Reaction R13199 (MPD5_0950), as in step 9 of module M00004.
Step 3: D-Fructose 6-phosphate <=> D-Fructose 1,6-bisphosphate. ATP + D-Fructose 6-phosphate <=> ADP + D-Fructose 1,6-bisphosphate (R00756, EC 2.7.1.11). Catalysed by 6-phosphofructokinase 1: MPD5_0617.
Step 4: D-Fructose 1,6-bisphosphate <=> Glycerone phosphate + D-Glyceraldehyde 3-phosphate (R01068, EC 4.1.2.13). Catalysed by fructose-bisphosphate aldolase, class II: MPD5_0750.
Step 5: Glycerone phosphate <=> D-Glyceraldehyde 3-phosphate. D-Glyceraldehyde 3-phosphate <=> Glycerone phosphate (R01015, EC 5.3.1.1). Catalysed by triosephosphate isomerase (TIM): MPD5_1058.
Step 6: D-Glyceraldehyde 3-phosphate <=> 3-Phospho-D-glyceroyl phosphate. D-Glyceraldehyde 3-phosphate + Orthophosphate + NAD+ <=> 3-Phospho-D-glyceroyl phosphate + NADH + H+ (R01061, EC 1.2.1.12). Catalysed by glyceraldehyde 3-phosphate dehydrogenase (phosphorylating): MPD5_0809, MPD5_1060.
Step 7: 3-Phospho-D-glyceroyl phosphate <=> 3-Phospho-D-glycerate. ATP + 3-Phospho-D-glycerate <=> ADP + 3-Phospho-D-glyceroyl phosphate (R01512, EC 2.7.2.3). Catalysed by phosphoglycerate kinase: MPD5_1059.
Step 8: 3-Phospho-D-glycerate <=> 2-Phospho-D-glycerate. 2-Phospho-D-glycerate <=> 3-Phospho-D-glycerate (R01518, EC 5.4.2.11). Catalysed by 2,3-bisphosphoglycerate-dependent phosphoglycerate mutase: MPD5_0214.
Step 9: 2-Phospho-D-glycerate <=> Phosphoenolpyruvate. 2-Phospho-D-glycerate <=> Phosphoenolpyruvate + H2O (R00658, EC 4.2.1.11). Catalysed by enolase 1/2/3: MPD5_1057.
Step 10: Phosphoenolpyruvate <=> Pyruvate. Reaction R00200. No gene is listed for this step.

Pimeloyl-ACP biosynthesis, BioC-BioH pathway, malonyl-ACP => pimeloyl-ACP (module M00572, partly present)
Step 1: Malonyl-[acyl-carrier protein] <=> Malonyl-[acp] methyl ester. Reaction R09543. No gene is listed for this step.
Step 2: Malonyl-[acp] methyl ester <=> 3-Ketoglutaryl-[acp] methyl ester. Malonyl-[acp] methyl ester + Malonyl-[acyl-carrier protein] <=> 3-Ketoglutaryl-[acp] methyl ester + CO2 + Acyl-carrier protein (R10115, EC 2.3.1.179). Catalysed by 3-oxoacyl-[acyl-carrier-protein] synthase II: MPD5_0101, MPD5_1343.
Step 3: 3-Ketoglutaryl-[acp] methyl ester <=> 3-Hydroxyglutaryl-[acp] methyl ester. 3-Ketoglutaryl-[acp] methyl ester + NADPH + H+ <=> 3-Hydroxyglutaryl-[acp] methyl ester + NADP+ (R10116, EC 1.1.1.100). Catalysed by 3-oxoacyl-[acyl-carrier protein] reductase: MPD5_1031, MPD5_1344.
Step 4: 3-Hydroxyglutaryl-[acp] methyl ester <=> Enoylglutaryl-[acp] methyl ester. 3-Hydroxyglutaryl-[acp] methyl ester <=> Enoylglutaryl-[acp] methyl ester + H2O (R10117, EC 4.2.1.59). Catalysed by 3-hydroxyacyl-[acyl-carrier-protein] dehydratase: MPD5_0102, MPD5_1341.
Step 5: Enoylglutaryl-[acp] methyl ester <=> Glutaryl-[acp] methyl ester. Enoylglutaryl-[acp] methyl ester + NADPH + H+ <=> Glutaryl-[acp] methyl ester + NADP+ (R10118, EC 1.3.1.10). Catalysed by enoyl-[acyl-carrier protein] reductase I: MPD5_0100.
Step 6: Glutaryl-[acp] methyl ester <=> 3-Ketopimeloyl-[acp] methyl ester. Glutaryl-[acp] methyl ester + Malonyl-[acyl-carrier protein] <=> 3-Ketopimeloyl-[acp] methyl ester + CO2 + Acyl-carrier protein (R10119, EC 2.3.1.179). Catalysed by 3-oxoacyl-[acyl-carrier-protein] synthase II: MPD5_0101, MPD5_1343.
Step 7: 3-Ketopimeloyl-[acp] methyl ester <=> 3-Hydroxypimeloyl-[acp] methyl ester. 3-Ketopimeloyl-[acp] methyl ester + NADPH + H+ <=> 3-Hydroxypimeloyl-[acp] methyl ester + NADP+ (R10120, EC 1.1.1.100). Catalysed by 3-oxoacyl-[acyl-carrier protein] reductase: MPD5_1031, MPD5_1344.
Step 8: 3-Hydroxypimeloyl-[acp] methyl ester <=> Enoylpimeloyl-[acp] methyl ester. 3-Hydroxypimeloyl-[acp] methyl ester <=> Enoylpimeloyl-[acp] methyl ester + H2O (R10121, EC 4.2.1.59). Catalysed by 3-hydroxyacyl-[acyl-carrier-protein] dehydratase: MPD5_0102, MPD5_1341.
Step 9: Enoylpimeloyl-[acp] methyl ester <=> Pimeloyl-[acyl-carrier protein] methyl ester. Enoylpimeloyl-[acp] methyl ester + NADPH + H+ <=> Pimeloyl-[acyl-carrier protein] methyl ester + NADP+ (R10122, EC 1.3.1.10). Catalysed by enoyl-[acyl-carrier protein] reductase I: MPD5_0100.
Step 10: Pimeloyl-[acyl-carrier protein] methyl ester <=> Pimeloyl-[acyl-carrier protein]. Reaction R09725. No gene is listed for this step.

Shikimate pathway, phosphoenolpyruvate + erythrose-4P => chorismate (module M00022, partly present)
Step 1: Phosphoenolpyruvate + D-Erythrose 4-phosphate <=> 2-Dehydro-3-deoxy-D-arabino-heptonate 7-phosphate. Phosphoenolpyruvate + D-Erythrose 4-phosphate + H2O <=> 2-Dehydro-3-deoxy-D-arabino-heptonate 7-phosphate + Orthophosphate (R01826, EC 2.5.1.54). Catalysed by 3-deoxy-7-phosphoheptulonate synthase: MPD5_0876.
Step 2: 2-Dehydro-3-deoxy-D-arabino-heptonate 7-phosphate <=> 3-Dehydroquinate. 2-Dehydro-3-deoxy-D-arabino-heptonate 7-phosphate <=> 3-Dehydroquinate + Orthophosphate (R03083, EC 4.2.3.4). Catalysed by 3-dehydroquinate synthase: MPD5_0875.
Step 3: 3-Dehydroquinate <=> 3-Dehydroshikimate. 3-Dehydroquinate <=> 3-Dehydroshikimate + H2O (R03084, EC 4.2.1.10). Catalysed by 3-dehydroquinate dehydratase I: MPD5_1626.
Step 4: 3-Dehydroshikimate <=> Shikimate. Reaction R02413. No gene is listed for this step.
Step 5: Shikimate <=> Shikimate 3-phosphate. ATP + Shikimate <=> ADP + Shikimate 3-phosphate (R02412, EC 2.7.1.71). Catalysed by shikimate kinase: MPD5_0872.
Step 6: Shikimate 3-phosphate <=> 5-O-(1-Carboxyvinyl)-3-phosphoshikimate. Phosphoenolpyruvate + Shikimate 3-phosphate <=> Orthophosphate + 5-O-(1-Carboxyvinyl)-3-phosphoshikimate (R03460, EC 2.5.1.19). Catalysed by 3-phosphoshikimate 1-carboxyvinyltransferase: MPD5_0873.
Step 7: 5-O-(1-Carboxyvinyl)-3-phosphoshikimate <=> Chorismate. 5-O-(1-Carboxyvinyl)-3-phosphoshikimate <=> Chorismate + Orthophosphate (R01714, EC 4.2.3.5). Catalysed by chorismate synthase: MPD5_0874.

De novo pyrimidine biosynthesis, glutamine (+ PRPP) => UMP (module M00051, partly present)
Step 1: L-Glutamine <=> Carbamoyl phosphate. 2 ATP + L-Glutamine + HCO3- + H2O <=> 2 ADP + Orthophosphate + L-Glutamate + Carbamoyl phosphate (R00575, EC 6.3.5.5). Catalysed by carbamoyl-phosphate synthase large subunit: MPD5_0795; carbamoyl-phosphate synthase small subunit: MPD5_0794.
Step 2: Carbamoyl phosphate <=> N-Carbamoyl-L-aspartate. Carbamoyl phosphate + L-Aspartate <=> Orthophosphate + N-Carbamoyl-L-aspartate (R01397, EC 2.1.3.2). Catalysed by aspartate carbamoyltransferase catalytic subunit: MPD5_0792.
Step 3: N-Carbamoyl-L-aspartate <=> (S)-Dihydroorotate. (S)-Dihydroorotate + H2O <=> N-Carbamoyl-L-aspartate (R01993, EC 3.5.2.3). Catalysed by dihydroorotase: MPD5_0793.
Step 4: (S)-Dihydroorotate <=> Orotate. (S)-Dihydroorotate + NAD+ <=> Orotate + H+ + NADH (R01869, EC 1.3.1.14). Catalysed by dihydroorotate dehydrogenase electron transfer subunit: MPD5_0796; dihydroorotate dehydrogenase (NAD+) catalytic subunit: MPD5_0797.
Step 5: Orotate + 5-Phospho-alpha-D-ribose 1-diphosphate <=> Orotidine 5'-phosphate. Orotidine 5'-phosphate + Diphosphate <=> Orotate + 5-Phospho-alpha-D-ribose 1-diphosphate (R01870, EC 2.4.2.10). Catalysed by orotate phosphoribosyltransferase: MPD5_0799.
Step 6: Orotidine 5'-phosphate <=> UMP. Orotidine 5'-phosphate <=> UMP + CO2 (R00965, EC 4.1.1.23). Catalysed by orotidine-5'-phosphate decarboxylase: MPD5_0798.

C5 isoprenoid biosynthesis, mevalonate pathway (module M00095, partly present)
Step 1: Acetyl-CoA <=> Acetoacetyl-CoA. Reaction R00238. No gene is listed for this step.
Step 2: Acetoacetyl-CoA + Acetyl-CoA <=> (S)-3-Hydroxy-3-methylglutaryl-CoA. (S)-3-Hydroxy-3-methylglutaryl-CoA + CoA <=> Acetyl-CoA + H2O + Acetoacetyl-CoA (R01978, EC 2.3.3.10). Catalysed by hydroxymethylglutaryl-CoA synthase: MPD5_1719.
Step 3: (S)-3-Hydroxy-3-methylglutaryl-CoA <=> (R)-Mevalonate. Reaction R02082. No gene is listed for this step.
Step 4: (R)-Mevalonate <=> (R)-5-Phosphomevalonate. ATP + (R)-Mevalonate <=> ADP + (R)-5-Phosphomevalonate (R02245, EC 2.7.1.36). Catalysed by mevalonate kinase: MPD5_1230.
Step 5: (R)-5-Phosphomevalonate <=> (R)-5-Diphosphomevalonate. ATP + (R)-5-Phosphomevalonate <=> ADP + (R)-5-Diphosphomevalonate (R03245, EC 2.7.4.2). Catalysed by phosphomevalonate kinase: MPD5_1232.
Step 6: (R)-5-Diphosphomevalonate <=> Isopentenyl diphosphate. ATP + (R)-5-Diphosphomevalonate <=> ADP + Orthophosphate + Isopentenyl diphosphate + CO2 (R01121, EC 4.1.1.33). Catalysed by diphosphomevalonate decarboxylase: MPD5_1231.
Step 7: Isopentenyl diphosphate <=> Dimethylallyl diphosphate (R01123, EC 5.3.3.2). Catalysed by isopentenyl-diphosphate Delta-isomerase: MPD5_1234.

Guanine ribonucleotide biosynthesis, IMP => GDP,GTP (module M00050, partly present)
Step 1: IMP <=> Xanthosine 5'-phosphate. IMP + NAD+ + H2O <=> Xanthosine 5'-phosphate + NADH + H+ (R01130, EC 1.1.1.205). Catalysed by IMP dehydrogenase: MPD5_1612.
Step 2: Xanthosine 5'-phosphate <=> GMP. ATP + Xanthosine 5'-phosphate + Ammonia <=> AMP + Diphosphate + GMP (R01230, EC 6.3.5.2). Catalysed by GMP synthase (glutamine-hydrolysing): MPD5_0202. Alternatively: ATP + Xanthosine 5'-phosphate + L-Glutamine + H2O <=> AMP + Diphosphate + GMP + L-Glutamate (R01231, EC 6.3.5.2). Catalysed by GMP synthase (glutamine-hydrolysing): MPD5_0202.
Step 3: GMP <=> GDP. ATP + GMP <=> ADP + GDP (R00332, EC 2.7.4.8). Catalysed by guanylate kinase: MPD5_0220, MPD5_0491.
Step 4: GDP <=> GTP. Reaction R00330. No gene is listed for this step.

Deoxyribonucleotide biosynthesis, ADP/GDP/CDP/UDP => dATP/dGTP/dCTP/dUTP (module M00053, partly present)
Step 1: ADP <=> dADP. dADP + Thioredoxin disulfide + H2O <=> Thioredoxin + ADP (R02017, EC 1.17.4.1). Catalysed by ribonucleoside-diphosphate reductase alpha chain: MPD5_1377; ribonucleoside-diphosphate reductase beta chain: MPD5_1378.
Step 2: dADP <=> dATP. Reaction R01137. No gene is listed for this step.
Step 3: New starting compound: GDP <=> dGDP. dGDP + Thioredoxin disulfide + H2O <=> GDP + Thioredoxin (R02019, EC 1.17.4.1). Catalysed by ribonucleoside-diphosphate reductase alpha chain: MPD5_1377; ribonucleoside-diphosphate reductase beta chain: MPD5_1378.
Step 4: dGDP <=> dGTP. Reaction R01857. No gene is listed for this step.
Step 5: New starting compound: CDP <=> dCDP. dCDP + Thioredoxin disulfide + H2O <=> Thioredoxin + CDP (R02024, EC 1.17.4.1). Catalysed by ribonucleoside-diphosphate reductase alpha chain: MPD5_1377; ribonucleoside-diphosphate reductase beta chain: MPD5_1378.
Step 6: dCDP <=> dCTP. Reaction R02326. No gene is listed for this step.
Step 7: New starting compound: UDP <=> dUDP. dUDP + Thioredoxin disulfide + H2O <=> Thioredoxin + UDP (R02018, EC 1.17.4.1). Catalysed by ribonucleoside-diphosphate reductase alpha chain: MPD5_1377; ribonucleoside-diphosphate reductase beta chain: MPD5_1378.
Step 8: dUDP <=> dUTP. Reaction R02331. No gene is listed for this step.

Pyrimidine deoxyribonucleotide biosynthesis, UDP => dTTP (module M00938, partly present)
Step 1: UDP <=> dUDP. Reaction R02018 (MPD5_1377, MPD5_1378), as in step 7 of module M00053.
Step 2: dUDP <=> dUTP. Reaction R02331. No gene is listed for this step.
Step 3: dUTP <=> dUMP. dUTP + H2O <=> dUMP + Diphosphate (R02100, EC 3.6.1.23). Catalysed by dUTP diphosphatase: MPD5_0028.
Step 4: dUMP <=> dTMP. dUMP + 5,10-Methylenetetrahydrofolate <=> Dihydrofolate + dTMP (R02101, EC 2.1.1.45). Catalysed by thymidylate synthase: MPD5_0868.
Step 5: dTMP <=> dTDP. ATP + dTMP <=> ADP + dTDP (R02094, EC 2.7.4.9). Catalysed by dTMP kinase: MPD5_1308.
Step 6: dTDP <=> dTTP. Reaction R02093. No gene is listed for this step.

Adenine ribonucleotide biosynthesis, IMP => ADP,ATP (module M00049, partly present)
Step 1: IMP <=> N6-(1,2-Dicarboxyethyl)-AMP. GTP + IMP + L-Aspartate <=> GDP + Orthophosphate + N6-(1,2-Dicarboxyethyl)-AMP (R01135, EC 6.3.4.4). Catalysed by adenylosuccinate synthase: MPD5_0013.
Step 2: N6-(1,2-Dicarboxyethyl)-AMP <=> AMP. N6-(1,2-Dicarboxyethyl)-AMP <=> Fumarate + AMP (R01083, EC 4.3.2.2). Catalysed by adenylosuccinate lyase: MPD5_0601.
Step 3: AMP <=> ADP. ATP + AMP <=> 2 ADP (R00127, EC 2.7.4.3). Catalysed by adenylate kinase: MPD5_0141.
Step 4: ADP <=> ATP. Reaction R00331. No gene is listed for this step.

Pyrimidine ribonucleotide biosynthesis, UMP => UDP/UTP,CDP/CTP (module M00052, partly present)
Step 1: UMP <=> UDP. ATP + UMP <=> ADP + UDP (R00158, EC 2.7.4.22). Catalysed by uridylate kinase: MPD5_0737.
Step 2: UDP <=> UTP. Reaction R00156. No gene is listed for this step.
Step 3: UTP <=> CTP. ATP + UTP + Ammonia <=> ADP + Orthophosphate + CTP (R00571, EC 6.3.4.2). Catalysed by CTP synthase: MPD5_0927. Alternatively: ATP + UTP + L-Glutamine + H2O <=> ADP + Orthophosphate + CTP + L-Glutamate (R00573, EC 6.3.4.2). Catalysed by CTP synthase: MPD5_0927.
Step 4: CTP <=> CDP. Reaction R00570. No gene is listed for this step.

Coenzyme A biosynthesis, pantothenate => CoA (module M00120, partly present)
Step 1: Pantothenate <=> D-4'-Phosphopantothenate. ATP + Pantothenate <=> ADP + D-4'-Phosphopantothenate (R03018, EC 2.7.1.33). Catalysed by type I pantothenate kinase: MPD5_0203.
Step 2: D-4'-Phosphopantothenate <=> (R)-4'-Phosphopantothenoyl-L-cysteine. CTP + D-4'-Phosphopantothenate + L-Cysteine <=> CMP + Diphosphate + (R)-4'-Phosphopantothenoyl-L-cysteine (R04231, EC 6.3.2.5). Catalysed by phosphopantothenate---cysteine ligase (CTP): MPD5_0452.
Step 3: (R)-4'-Phosphopantothenoyl-L-cysteine <=> Pantetheine 4'-phosphate. (R)-4'-Phosphopantothenoyl-L-cysteine <=> Pantetheine 4'-phosphate + CO2 (R03269, EC 4.1.1.36). Catalysed by phosphopantothenoylcysteine decarboxylase: MPD5_0451.
Step 4: Pantetheine 4'-phosphate <=> Dephospho-CoA. ATP + Pantetheine 4'-phosphate <=> Diphosphate + Dephospho-CoA (R03035, EC 2.7.7.3). Catalysed by pantetheine-phosphate adenylyltransferase: MPD5_0701.
Step 5: Dephospho-CoA <=> CoA. Reaction R00130. No gene is listed for this step.

Glycogen biosynthesis, glucose-1P => glycogen/starch (module M00854, partly present)
Step 1: D-Glucose 1-phosphate <=> UDP-glucose. Reaction R00289 (MPD5_1008), as in step 3 of module M00549.
Step 2: UDP-glucose <=> Amylose. Reaction R00292. No gene is listed for this step.
Step 3: From the substrate of step 1: D-Glucose 1-phosphate <=> ADP-glucose. ATP + D-Glucose 1-phosphate <=> Diphosphate + ADP-glucose (R00948, EC 2.7.7.27). Catalysed by glucose-1-phosphate adenylyltransferase: MPD5_0590, MPD5_0591.
Step 4: ADP-glucose <=> Amylose. ADP-glucose + Amylose <=> ADP + Amylose (R02421, EC 2.4.1.21). Catalysed by starch synthase: MPD5_0592.
Step 5: Amylose <=> Starch. Reaction R02110. No gene is listed for this step.

Ornithine-ammonia cycle (module M00978, partly present)
Step 1: Ammonia <=> L-Glutamine. ATP + L-Glutamate + Ammonia <=> ADP + Orthophosphate + L-Glutamine (R00253, EC 6.3.1.2). Catalysed by glutamine synthetase: MPD5_1106.
Step 2: L-Glutamine <=> Carbamoyl phosphate. Reaction R00575 (MPD5_0795, MPD5_0794), as in step 1 of module M00051.
Step 3: Carbamoyl phosphate <=> L-Citrulline. Carbamoyl phosphate + L-Ornithine <=> Orthophosphate + L-Citrulline (R01398, EC 2.1.3.3). Catalysed by ornithine carbamoyltransferase: MPD5_0852.
Step 4: L-Citrulline <=> N-(L-Arginino)succinate. Reaction R01954. No gene is listed for this step.
Step 5: N-(L-Arginino)succinate <=> L-Arginine. Reaction R01086. No gene is listed for this step.
Step 6: L-Arginine <=> CO2 + Ammonia. Reaction R13308. No gene is listed for this step.

Further reactions
  Propenoyl-CoA <=> Propanoyl-CoA. Propanoyl-CoA + NADP+ <=> Propenoyl-CoA + NADPH + H+ (R00919, EC 1.3.1.-). Catalysed by acrylyl-CoA reductase (NADPH): MPD5_0453.
  Catechol <=> 2-Hydroxymuconate semialdehyde. Catechol + Oxygen <=> 2-Hydroxymuconate semialdehyde (R00816, EC 1.13.11.2). Catalysed by catechol 2,3-dioxygenase: MPD5_0494.
  Acetaldehyde <=> Acetyl-CoA. Acetaldehyde + CoA + NAD+ <=> Acetyl-CoA + NADH + H+ (R00228, EC 1.2.1.10). Catalysed by acetaldehyde dehydrogenase / alcohol dehydrogenase: MPD5_1237.
  4-Methylcatechol <=> 2-Hydroxy-5-methyl-cis,cis-muconic semialdehyde. 4-Methylcatechol + Oxygen <=> 2-Hydroxy-5-methyl-cis,cis-muconic semialdehyde (R05295, EC 1.13.11.2). Catalysed by catechol 2,3-dioxygenase: MPD5_0494.
  D-Erythrose 4-phosphate + Glycerone phosphate <=> Sedoheptulose 1,7-bisphosphate. Sedoheptulose 1,7-bisphosphate <=> Glycerone phosphate + D-Erythrose 4-phosphate (R01829, EC 4.1.2.13). Catalysed by fructose-bisphosphate aldolase, class II: MPD5_0750.
  Dihydropteroate <=> Dihydrofolate. ATP + Dihydropteroate + L-Glutamate <=> ADP + Orthophosphate + Dihydrofolate (R02237, EC 6.3.2.12, 6.3.2.17). Catalysed by dihydrofolate synthase / folylpolyglutamate synthase: MPD5_0168.
  Dihydrofolate <=> Tetrahydrofolate. Tetrahydrofolate + NAD+ <=> Dihydrofolate + NADH + H+ (R00936, EC 1.5.1.3). Catalysed by dihydrofolate reductase: MPD5_0867.
  Dihydrofolate <=> Tetrahydrofolate. Tetrahydrofolate + NADP+ <=> Dihydrofolate + NADPH + H+ (R00939, EC 1.5.1.3). Catalysed by dihydrofolate reductase: MPD5_0867.
  5'-Methylthioadenosine <=> 5-Methylthio-D-ribose. 5'-Methylthioadenosine + H2O <=> Adenine + 5-Methylthio-D-ribose (R01401, EC 3.2.2.9). Catalysed by adenosylhomocysteine nucleosidase: MPD5_1085.
  D-Glycerate <=> 2-Phospho-D-glycerate. D-Glycerate + ATP <=> 2-Phospho-D-glycerate + ADP (R08572, EC 2.7.1.165). Catalysed by glycerate 2-kinase: MPD5_0073.
  L-Glutamate <=> L-Glutamyl-tRNA(Glu). tRNA(Glu) + L-Glutamate + ATP <=> L-Glutamyl-tRNA(Glu) + Diphosphate + AMP (R05578, EC 6.1.1.24). Catalysed by nondiscriminating glutamyl-tRNA synthetase: MPD5_0031.
  Coproporphyrinogen III <=> Protoporphyrinogen IX. Coproporphyrinogen III + 2 S-Adenosyl-L-methionine <=> Protoporphyrinogen IX + 2 CO2 + 2 L-Methionine + 2 5'-Deoxyadenosine (R06895, EC 1.3.98.3). Catalysed by oxygen-independent coproporphyrinogen III oxidase: MPD5_0675.
  Glycine <=> Ammonia. Glycine + Tetrahydrofolate + NAD+ <=> 5,10-Methylenetetrahydrofolate + Ammonia + CO2 + NADH + H+ (R01221, EC 1.4.1.27). Catalysed by dihydrolipoyl dehydrogenase: MPD5_0995.
  Uridine <=> alpha-D-Ribose 1-phosphate. Uridine + Orthophosphate <=> Uracil + alpha-D-Ribose 1-phosphate (R01876, EC 2.4.2.2). Catalysed by pyrimidine-nucleoside phosphorylase: MPD5_1622.
  Guanosine <=> alpha-D-Ribose 1-phosphate. Guanosine + Orthophosphate <=> Guanine + alpha-D-Ribose 1-phosphate (R02147, EC 2.4.2.1). Catalysed by purine-nucleoside phosphorylase: MPD5_0212; purine-nucleoside phosphorylase: MPD5_0213.
  Riboflavin <=> FMN. ATP + Riboflavin <=> ADP + FMN (R00549, EC 2.7.1.26). Catalysed by riboflavin kinase / FMN adenylyltransferase: MPD5_0674.
  FMN <=> FAD. ATP + FMN <=> Diphosphate + FAD (R00161, EC 2.7.7.2). Catalysed by riboflavin kinase / FMN adenylyltransferase: MPD5_0674.
  Adenylyl-[sulfur-carrier protein] <=> Thiocarboxy-[sulfur-carrier protein]. [Enzyme]-S-sulfanylcysteine + Adenylyl-[sulfur-carrier protein] + Reduced acceptor <=> AMP + Thiocarboxy-[sulfur-carrier protein] + [Enzyme]-cysteine + Acceptor (R07461, EC 2.8.1.4). Catalysed by tRNA uracil 4-sulfurtransferase: MPD5_0163.
  4-Amino-5-hydroxymethyl-2-methylpyrimidine diphosphate + 2-(2-Carboxy-4-methylthiazol-5-yl)ethyl phosphate <=> Thiamin monophosphate. 4-Amino-5-hydroxymethyl-2-methylpyrimidine diphosphate + 2-(2-Carboxy-4-methylthiazol-5-yl)ethyl phosphate <=> Thiamin monophosphate + Diphosphate + CO2 (R10712, EC 2.5.1.3). Catalysed by thiamine-phosphate pyrophosphorylase: MPD5_0964.
  L-Cystathionine <=> L-Homocysteine. L-Cystathionine + H2O <=> L-Homocysteine + Ammonia + Pyruvate (R01286, EC 4.4.1.13). Catalysed by cysteine-S-conjugate beta-lyase: MPD5_1362.
  D-Fructose 6-phosphate <=> D-Mannose 6-phosphate. D-Mannose 6-phosphate <=> D-Fructose 6-phosphate (R00772, EC 5.3.1.8). Catalysed by mannose-6-phosphate isomerase: MPD5_0496.
  2-C-Methyl-D-erythritol 4-phosphate <=> 4-(Cytidine 5'-diphospho)-2-C-methyl-D-erythritol. 2-C-Methyl-D-erythritol 4-phosphate + CTP <=> 4-(Cytidine 5'-diphospho)-2-C-methyl-D-erythritol + Diphosphate (R05633, EC 2.7.7.60). Catalysed by 2-C-methyl-D-erythritol 4-phosphate cytidylyltransferase: MPD5_1118.
  Pyruvate <=> L-Alanine. L-Alanine + 2-Oxoglutarate <=> Pyruvate + L-Glutamate (R00258, EC 2.6.1.2). Catalysed by alanine-synthesizing transaminase: MPD5_0977.
  Anthraniloyl-CoA <=> 2-Methylquinolin-4-ol. Anthraniloyl-CoA + 2 Malonyl-CoA <=> 2-Methylquinolin-4-ol + 3 CO2 + 3 CoA (R12049, EC 2.3.1.-). Catalysed by acyl carrier protein: MPD5_0237, MPD5_1346.
  Inosine <=> Hypoxanthine. Inosine + Orthophosphate <=> Hypoxanthine + alpha-D-Ribose 1-phosphate (R01863, EC 2.4.2.1). Catalysed by purine-nucleoside phosphorylase: MPD5_0212; purine-nucleoside phosphorylase: MPD5_0213.
  Thiamin monophosphate <=> Thiamine. Thiamin monophosphate + H2O <=> Thiamine + Orthophosphate (R02135, EC 3.1.3.100). Catalysed by ribosome biogenesis GTPase / thiamine phosphate phosphatase: MPD5_0229.
  Thiamine <=> Thiamin diphosphate. ATP + Thiamine <=> AMP + Thiamin diphosphate (R00619, EC 2.7.6.2). Catalysed by thiamine pyrophosphokinase: MPD5_0231.
  UDP-N-acetyl-alpha-D-glucosamine <=> UDP-2-acetamido-4-dehydro-2,6-dideoxyglucose. UDP-N-acetyl-alpha-D-glucosamine <=> UDP-2-acetamido-4-dehydro-2,6-dideoxyglucose + H2O (R10266, EC 4.2.1.135). Catalysed by UDP-N-acetylglucosamine 4,6-dehydratase: MPD5_1391.
  (Gal)1 (GlcNAc)2 (S)1 <=> (Gal)1 (GlcNAc)1 (S)1. G13074 + H2O <=> G01391 + N-Acetyl-D-glucosamine (R07809, EC 3.2.1.52). Catalysed by hexosaminidase: MPD5_0185.
  (Gal)1 (GlcNAc)2 (S)2 <=> (Gal)1 (GlcNAc)1 (S)1. G13073 + H2O <=> G01391 + N-Acetyl-D-glucosamine 6-sulfate (R07810, EC 3.2.1.52). Catalysed by hexosaminidase: MPD5_0185.
  S-Adenosyl-L-homocysteine <=> S-Ribosyl-L-homocysteine. S-Adenosyl-L-homocysteine + H2O <=> S-Ribosyl-L-homocysteine + Adenine (R00194, EC 3.2.2.9). Catalysed by adenosylhomocysteine nucleosidase: MPD5_1085.
  S-Ribosyl-L-homocysteine <=> L-Homocysteine. S-Ribosyl-L-homocysteine <=> (S)-4,5-Dihydroxypentane-2,3-dione + L-Homocysteine (R01291, EC 4.4.1.21). Catalysed by S-ribosylhomocysteine lyase: MPD5_0763.
  Ascorbate <=> L-Ascorbate 6-phosphate. Protein N(pi)-phospho-L-histidine + Ascorbate <=> Protein histidine + L-Ascorbate 6-phosphate (R07671, EC 2.7.1.194). Catalysed by ascorbate PTS system EIIB component: MPD5_1556; ascorbate PTS system EIIC component: MPD5_1555.
  L-Ribulose 5-phosphate <=> D-Xylulose 5-phosphate (R05850, EC 5.1.3.4). Catalysed by L-ribulose-5-phosphate 4-epimerase: MPD5_0759.
  L-Serine <=> Pyruvate. L-Serine <=> Pyruvate + Ammonia (R00220, EC 4.3.1.17). Catalysed by L-serine dehydratase: MPD5_0303, MPD5_1744, MPD5_1745, MPD5_1750, MPD5_1751.
  L-Glutamate + L-Cysteine <=> gamma-L-Glutamyl-L-cysteine. ATP + L-Glutamate + L-Cysteine <=> ADP + Orthophosphate + gamma-L-Glutamyl-L-cysteine (R00894, EC 6.3.2.2). Catalysed by glutamate---cysteine ligase / glutathione synthase: MPD5_1579.
  Decaprenol phosphate + UDP-N-acetyl-D-glucosamine <=> GlcNAc-pyrophosphoryldecaprenol. UDP-N-acetyl-D-glucosamine + Decaprenol phosphate <=> UMP + GlcNAc-pyrophosphoryldecaprenol (R12075, EC 2.7.8.35). Catalysed by UDP-GlcNAc:undecaprenyl-phosphate/decaprenyl-phosphate GlcNAc-1-phosphate transferase: MPD5_1139.
  1D-myo-Inositol 3-phosphate <=> myo-Inositol. 1D-myo-Inositol 3-phosphate + H2O <=> myo-Inositol + Orthophosphate (R01187, EC 3.1.3.25). Catalysed by myo-inositol-1(or 4)-monophosphatase: MPD5_0693.
  (S)-1-Pyrroline-5-carboxylate <=> L-Proline. L-Proline + NADP+ <=> (S)-1-Pyrroline-5-carboxylate + NADPH + H+ (R01251, EC 1.5.1.2). Catalysed by pyrroline-5-carboxylate reductase: MPD5_0369.
  Dihydrolipoylprotein <=> Lipoylprotein. Dihydrolipoylprotein + NAD+ <=> Lipoylprotein + NADH + H+ (R03815, EC 1.8.1.4). Catalysed by dihydrolipoyl dehydrogenase: MPD5_0995.
  1-Acyl-sn-glycerol 3-phosphate <=> Phosphatidate. Phosphatidate + CoA <=> 1-Acyl-sn-glycerol 3-phosphate + Acyl-CoA (R02241, EC 2.3.1.51). Catalysed by 1-acyl-sn-glycerol-3-phosphate acyltransferase: MPD5_1081.
  (S)-1-Pyrroline-5-carboxylate <=> L-Proline. L-Proline + NAD+ <=> (S)-1-Pyrroline-5-carboxylate + NADH + H+ (R01248, EC 1.5.1.2). Catalysed by pyrroline-5-carboxylate reductase: MPD5_0369.
  Pectin <=> Pectate. Pectin + n H2O <=> n Methanol + Pectate (R02362, EC 3.1.1.11). Catalysed by pectinesterase: MPD5_1432.
  Phosphatidate <=> CDP-diacylglycerol. CTP + Phosphatidate <=> Diphosphate + CDP-diacylglycerol (R01799, EC 2.7.7.41). Catalysed by phosphatidate cytidylyltransferase: MPD5_0740.
